Published model iAI549: Glutamate metabolism
Organism: an organism that the file does not name
3 reactions and 10 genes.
The model file names no subsystems; reactions are grouped by the subsystem or pathway that their identifiers have in BiGG, VMH, KEGG or MetaCyc, so a group may be only a fragment of its pathway.

reaction | equation | compartment | EC | gene rule | PMID
glutamine synthetase | ATP + L Glutamate + Ammonium => ADP + L Glutamine + H + Phosphate | cytosol | 6.3.1.2 | 290 or 454 | -
glutamate synthase NADH2 | 2 Oxoglutarate + L Glutamine + H + Nicotinamide adenine dinucleotide reduced => 2 L Glutamate + Nicotinamide adenine dinucleotide | cytosol | 1.4.1.14 | 296 or 298 | -
glutamate synthase NADPH | 2 Oxoglutarate + L Glutamine + H + Nicotinamide adenine dinucleotide phosphate reduced => 2 L Glutamate + Nicotinamide adenine dinucleotide phosphate | cytosol | 1.4.1.13 | (26 or 295 or 244) or ((292 and 293) or 11) | -